AGORA2 Lactobacillus reuteri lpuph: Vitamin A metabolism
Organism: Lactobacillus reuteri lpuph
4 reactions and 12 genes.
Reactions are grouped by the subsystem they have in other AGORA2 strains.

- NAD+ + All-trans-Retinol <=> H+ + NADH + All-trans-Retinal in the cytoplasm. Retinol Dehydrogenase (All-Trans) (EC 1.1.1.1, 1.1.1.105), encoded by ECQ_RS0106390 or ECQ_RS0105965 or ECQ_RS0102995 or WP_003665087.1 or WP_019253175.1 or WP_029507463.1 or ECQ_RS0102725.
- All-trans-Retinol <=> 11-cis-retinol in the cytoplasm. Retinol Isomerase (11-Cis) (EC 5.2.1.7), encoded by WP_019252844.1 or WP_019253271.1 or WP_019254260.1.
- Palmitoyl-CoA (n-C16:0CoA) + 11-cis-retinol <=> 11-Cis-Retinyl-Palmitate + CoA in the cytoplasm. Long-Chain-Alcohol O-Fatty-Acyltransferase (EC 2.3.1.75, 2.3.1.76, 2.3.1.135), encoded by ECQ_RS0107785 or WP_003666452.1.
- Acyl coenzyme A + All-trans-Retinol <=> Retinyl Ester + CoA + H+ in the cytoplasm. Acyl-CoA:retinol O-acyltransferase, encoded by ECQ_RS0107785 or WP_003666452.1.

Genes: ECQ_RS0107785, WP_003666452.1, ECQ_RS0106390, ECQ_RS0105965, ECQ_RS0102995, WP_003665087.1, WP_019253175.1, WP_029507463.1, ECQ_RS0102725, WP_019252844.1, WP_019253271.1, WP_019254260.1